SRR9274620.asm1 (Gibbons-Lab/2021_microbiome_course_data): Fatty Acid Degradation
Organism: an organism or community that the file does not name
3 reactions and 5 genes.
The model file names no subsystems; reactions are grouped by the subsystem or pathway that their identifiers have in BiGG, VMH, KEGG or MetaCyc, so a group may be only a fragment of its pathway.

1. Acyl-CoA dehydrogenase (hexanoyl-CoA) (ACOAD2), EC 1.3.1.44
   H+ + Trans-Hex-2-enoyl-CoA + Nicotinamide adenine dinucleotide - reduced <-> Hexanoyl-CoA (n-C6:0CoA) + Nicotinamide adenine dinucleotide  (cytosol)
   MetaNetX MNXR95308

2. Fatty acid  CoA ligase  tetradecanoate (FACOAL140)
   ATP + Coenzyme A + Tetradecanoate (n-C14:0) -> AMP + Diphosphate + Tetradecanoyl-CoA (n-C14:0CoA)  (cytosol)
   Genes: k141_37_101 or k141_37_106 or k141_37_158 or k141_5_7
   MetaNetX MNXR99145

3. R hydroxy acyl CoA thioesterase  C40 (HBRCH)
   (R)-3-Hydroxybutyryl-CoA + H2O -> (R)-3-Hydroxybutanoate + Coenzyme A + H+  (cytosol)
   Genes: k141_37_549